output_orthofinder_from_IAI1 (PaulineGHG/aucomana): tetradecanoate biosynthesis (mitochondria)
Organism: an organism or community that the file does not name
12 reactions and 2 genes.

1. acetoacetyl-[acyl-carrier protein] reductase (RXN-9514)
   an acetoacetyl-[acp] + NADPH + H+ → a (3R)-3-hydroxybutanoyl-[acp] + NADP+  (cytosol)
   Genes: LF82_0608

2. (3R)-3-hydroxybutanoyl-[acyl-carrier-protein] hydratase (4.2.1.58-RXN)
   a (3R)-3-hydroxybutanoyl-[acp] → H2O + a (2E)-but-2-enoyl-[acp]  (cytosol)
   Genes: LF82_0604

3. 3-hydroxyhexanoyl-[acyl-carrier protein] reductase (RXN-9518)
   a 3-oxohexanoyl-[acp] + NADPH + H+ → a (3R)-3-hydroxyhexanoyl-[acp] + NADP+  (cytosol)
   Genes: LF82_0608

4. beta-hydroxydecanoyl thioester dehydrase (RXN-9520)
   a (3R)-3-hydroxyhexanoyl-[acp] → a (2E)-hex-2-enoyl-[acp] + H2O  (cytosol)
   Genes: LF82_0604

5. 3-oxo-octanoyl-[acyl-carrier protein] reductase (RXN-9524)
   a 3-oxooctanoyl-[acp] + H+ + NADPH → NADP+ + a (3R)-3-hydroxyoctanoyl-[acp]  (cytosol)
   Genes: LF82_0608

6. beta-hydroxydecanoyl thioester dehydrase (4.2.1.59-RXN)
   a (3R)-3-hydroxyoctanoyl-[acp] → a (2E)-oct-2-enoyl-[acp] + H2O  (cytosol)
   Genes: LF82_0604

7. 3-oxo-decanoyl-[acyl-carrier protein] reductase (RXN-9528)
   a 3-oxodecanoyl-[acp] + NADPH + H+ → a (3R)-3-hydroxydecanoyl-[acp] + NADP+  (cytosol)
   Genes: LF82_0608

8. beta-hydroxydecanoyl thioester dehydrase (RXN-9655)
   a (3R)-3-hydroxydecanoyl-[acp] → a (2E)-dec-2-enoyl-[acp] + H2O  (cytosol)
   Genes: LF82_0604

9. 3-oxo-dodecanoyl-[acyl-carrier protein] reductase (RXN-9532)
   a 3-oxododecanoyl-[acp] + NADPH + H+ → a (3R)-3-hydroxydodecanoyl-[acp] + NADP+  (cytosol)
   Genes: LF82_0608

10. beta-hydroxydecanoyl thioester dehydrase (RXN-9533)
   a (3R)-3-hydroxydodecanoyl-[acp] → a (2E)-dodec-2-enoyl-[acp] + H2O  (cytosol)
   Genes: LF82_0604

11. 3-oxo-meristoyl-[acyl-carrier protein] reductase (RXN-9536)
   a 3-oxotetradecanoyl-[acp] + NADPH + H+ → NADP+ + a (3R)-3-hydroxytetradecanoyl-[acp]  (cytosol)
   Genes: LF82_0608

12. beta-hydroxydecanoyl thioester dehydrase (RXN-9537)
   a (3R)-3-hydroxytetradecanoyl-[acp] → a (2E)-tetradec-2-enoyl-[acp] + H2O  (cytosol)
   Genes: LF82_0604

Genes: LF82_0604, LF82_0608